One subsystem of SRR9219827.asm1 (Gibbons-Lab/2021_microbiome_course_data), a genome-scale metabolic model of an organism or community that the file does not name: 82 reactions and 2 genes.
The model file names no subsystems; reactions are grouped by the subsystem or pathway that their identifiers have in BiGG, VMH, KEGG or MetaCyc, so a group may be only a fragment of its pathway.

reaction | equation | compartment | EC | gene rule | PMID
3R  3 Hydroxyacyl CoANADP oxidoreductase | 3-Oxodecanoyl-CoA + H+ + Nicotinamide adenine dinucleotide phosphate - reduced <=> (R)-Hydroxydecanoyl-CoA + Nicotinamide adenine dinucleotide phosphate | cytosol | 1.1.1.36 | k141_29_318 | -
R hydroxy acyl CoA thioesterase  C100 | (R)-Hydroxydecanoyl-CoA + H2O => 3 hydroxydecanoic acid + Coenzyme A + H+ | cytosol | - | k141_33_360 | -
3R  3 Hydroxyacyl CoANADP oxidoreductase | 3 oxo 4Z decenoyl CoA + H+ + Nicotinamide adenine dinucleotide phosphate - reduced <=> 3 Hydroxy 4Z decenoyl CoA + Nicotinamide adenine dinucleotide phosphate | cytosol | - | k141_29_318 | -
3 hydroxyacyl Coa dehydratase   R  3 hydroxy  4Z  decenyl CoA | 3 Hydroxy 4Z decenoyl CoA <=> 2 trans 4 cis decadienoyl CoA + H2O | cytosol | - | - | -
R hydroxy phenyl acyl CoA thioesterase  C101 | 3 Hydroxy 4Z decenoyl CoA + H2O => 3 Hydroxy 4Z decenic acid + Coenzyme A + H+ | cytosol | - | k141_33_360 | -
R 3 Hydroxyacid Acyl CoA Synthetase  C101 | 3 Hydroxy 4Z decenic acid + ATP + Coenzyme A => 3 Hydroxy 4Z decenoyl CoA + AMP + Diphosphate | cytosol | - | - | -
R  Hydroxyacyl CoANADP oxidoreductase | 3-Oxododecanoyl-CoA + H+ + Nicotinamide adenine dinucleotide phosphate - reduced <=> (R)-3-Hydroxydodecanoyl-CoA + Nicotinamide adenine dinucleotide phosphate | cytosol | - | k141_29_318 | -
R hydroxy acyl CoA thioesterase  C120 | (R)-3-Hydroxydodecanoyl-CoA + H2O => 3 Hydroxydodecanoic acid + Coenzyme A + H+ | cytosol | - | k141_33_360 | -
R 3 Hydroxyacid Acyl CoA Synthetase  C120 | 3 Hydroxydodecanoic acid + ATP + Coenzyme A => (R)-3-Hydroxydodecanoyl-CoA + AMP + Diphosphate | cytosol | - | - | -
R  Hydroxyacyl CoANADP oxidoreductase | 3 oxo 5Z dodedecenyl CoA + H+ + Nicotinamide adenine dinucleotide phosphate - reduced <=> (R)-Hydroxydodecanoyl-5-en-CoA + Nicotinamide adenine dinucleotide phosphate | cytosol | - | k141_29_318 | -
3 hydroxyacyl Coa dehydratase   3R  3 hydroxy  5Z  dodedecenyl CoA | (R)-Hydroxydodecanoyl-5-en-CoA <=> Trans cis dodedeca 2 5 dienoyl CoA + H2O | cytosol | - | - | -
R hydroxy acyl CoA thioesterase  C121 | (R)-Hydroxydodecanoyl-5-en-CoA + H2O => 3 Hydroxydodecanoic 5 en acid + Coenzyme A + H+ | cytosol | - | k141_33_360 | -
R 3 Hydroxyacid Acyl CoA Synthetase  C121 | 3 Hydroxydodecanoic 5 en acid + ATP + Coenzyme A => (R)-Hydroxydodecanoyl-5-en-CoA + AMP + Diphosphate | cytosol | - | - | -
R  Hydroxyacyl CoANADP oxidoreductase | 3 oxo 6Z dodedecenyl CoA + H+ + Nicotinamide adenine dinucleotide phosphate - reduced <=> 3 hydroxy 6Z dodedecenyl CoA + Nicotinamide adenine dinucleotide phosphate | cytosol | - | k141_29_318 | -
3 hydroxyacyl Coa dehydratase   R  3 hydroxy  6Z  dodedecenyl CoA | 3 hydroxy 6Z dodedecenyl CoA <=> Trans cis dodedec 2 6 dienoyl CoA + H2O | cytosol | - | - | -
R hydroxy acyl CoA thioesterase  C121d6 | 3 hydroxy 6Z dodedecenyl CoA + H2O => 3 Hydroxydodecanoic 6 en acid + Coenzyme A + H+ | cytosol | - | k141_33_360 | -
R 3 Hydroxyacid Acyl CoA Synthetase  C121d6 | 3 Hydroxydodecanoic 6 en acid + ATP + Coenzyme A => 3 hydroxy 6Z dodedecenyl CoA + AMP + Diphosphate | cytosol | - | - | -
3R  3 Hydroxyacyl CoANADP oxidoreductase | 3-Oxotetradecanoyl-CoA + H+ + Nicotinamide adenine dinucleotide phosphate - reduced <=> (R)-3-hydroxytetradecanoyl-coa + Nicotinamide adenine dinucleotide phosphate | cytosol | 1.1.1.36 | k141_29_318 | -
R hydroxy acyl CoA thioesterase  C140 | (R)-3-hydroxytetradecanoyl-coa + H2O => 3 Hydroxytetradecanoic acid + Coenzyme A + H+ | cytosol | - | k141_33_360 | -
R  Hydroxyacyl CoANADP oxidoreductase | 3 oxo 5Z tetradecenyl CoA + H+ + Nicotinamide adenine dinucleotide phosphate - reduced <=> 3 hydroxy 5Z tetradecenyl CoA + Nicotinamide adenine dinucleotide phosphate | cytosol | - | k141_29_318 | -
3 hydroxyacyl Coa dehydratase   3R  3 hydroxy  5Z  tetradecenyl CoA | 3 hydroxy 5Z tetradecenyl CoA <=> H2O + Trans cis tetradeca 2 5 dienoyl CoA | cytosol | - | - | -
R hydroxy acyl CoA thioesterase  C141 | 3 hydroxy 5Z tetradecenyl CoA + H2O => 3 hydroxy 5Z tetradecenic acid + Coenzyme A + H+ | cytosol | - | k141_33_360 | -
R 3 Hydroxyacid Acyl CoA Synthetase  C141 | 3 hydroxy 5Z tetradecenic acid + ATP + Coenzyme A => 3 hydroxy 5Z tetradecenyl CoA + AMP + Diphosphate | cytosol | - | - | -
R  Hydroxyacyl CoANADP oxidoreductase | 3 oxo 7Z tetradecenyl CoA + H+ + Nicotinamide adenine dinucleotide phosphate - reduced <=> (R)-3-hydroxy-cis-myristol-7-eoyl-CoA + Nicotinamide adenine dinucleotide phosphate | cytosol | - | k141_29_318 | -
3 hydroxyacyl Coa dehydratase   3R  3 hydroxy  7Z  tetradecenyl CoA | (R)-3-hydroxy-cis-myristol-7-eoyl-CoA <=> H2O + Trans cis tetradeca 2 7 dienoyl CoA | cytosol | - | - | -
R hydroxy acyl CoA thioesterase  C141 | (R)-3-hydroxy-cis-myristol-7-eoyl-CoA + H2O => 3 hydroxy cis myristol 7 en + Coenzyme A + H+ | cytosol | - | k141_33_360 | -
R 3 Hydroxyacid Acyl CoA Synthetase  C141 | 3 hydroxy cis myristol 7 en + ATP + Coenzyme A => (R)-3-hydroxy-cis-myristol-7-eoyl-CoA + AMP + Diphosphate | cytosol | - | - | -
R  Hydroxyacyl CoANADP oxidoreductase | 3 oxo 5Z 8Z tetradec dienyl CoA + H+ + Nicotinamide adenine dinucleotide phosphate - reduced <=> 3 hydroxy 5Z 8Z tetradecedienyl CoA + Nicotinamide adenine dinucleotide phosphate | cytosol | - | k141_29_318 | -
3 hydroxyacyl Coa dehydratase   3R  3 hydroxy 5Z 8Z  tetradecedienyl CoA | 3 hydroxy 5Z 8Z tetradecedienyl CoA <=> H2O + Trans cis cis tetradec 2 5 8 trienoyl CoA | cytosol | - | - | -
R hydroxy acyl CoA thioesterase  C142 | 3 hydroxy 5Z 8Z tetradecedienyl CoA + H2O => 3 hydroxy 5Z 8Z tetradecedienic acid + Coenzyme A + H+ | cytosol | - | k141_33_360 | -
R 3 Hydroxyacid Acyl CoA Synthetase  C142 | 3 hydroxy 5Z 8Z tetradecedienic acid + ATP + Coenzyme A => 3 hydroxy 5Z 8Z tetradecedienyl CoA + AMP + Diphosphate | cytosol | - | - | -
3R  3 Hydroxyacyl CoANADP oxidoreductase | 3-Oxohexanoyl-CoA + H+ + Nicotinamide adenine dinucleotide phosphate - reduced <=> (R)-Hydroxyhexanoyl-CoA + Nicotinamide adenine dinucleotide phosphate | cytosol | 1.1.1.36 | k141_29_318 | -
R hydroxy acyl CoA thioesterase  C60 | (R)-Hydroxyhexanoyl-CoA + H2O => 3 hydroxyhexanoic acid + Coenzyme A + H+ | cytosol | - | k141_33_360 | -
3R  3 Hydroxyacyl CoANADP oxidoreductase | 3 oxoheptanoyl CoA + H+ + Nicotinamide adenine dinucleotide phosphate - reduced <=> 3 Hydroxyheptanoyl CoA + Nicotinamide adenine dinucleotide phosphate | cytosol | - | k141_29_318 | -
3 hydroxyacyl Coa dehydratase   3R  3 hydroxyheptanoyl CoA | 3 Hydroxyheptanoyl CoA <=> H2O + Hep 2 enoyl CoA | cytosol | - | - | -
R hydroxy acyl CoA thioesterase  C70 | 3 Hydroxyheptanoyl CoA + H2O => 3 hydroxyheptanoic acid + Coenzyme A + H+ | cytosol | - | k141_33_360 | -
R 3 Hydroxyacid Acyl CoA Synthetase  C70 | 3 hydroxyheptanoic acid + ATP + Coenzyme A => 3 Hydroxyheptanoyl CoA + AMP + Diphosphate | cytosol | - | - | -
3R  3 Hydroxyacyl CoANADP oxidoreductase | 3-Oxooctanoyl-CoA + H+ + Nicotinamide adenine dinucleotide phosphate - reduced <=> (R)-Hydroxyoctanoyl-CoA + Nicotinamide adenine dinucleotide phosphate | cytosol | 1.1.1.36 | k141_29_318 | -
R hydroxy acyl CoA thioesterase  C80 | (R)-Hydroxyoctanoyl-CoA + H2O => 3 hydroxyoctanoic acid + Coenzyme A + H+ | cytosol | - | k141_33_360 | -
R 3 Hydroxyacid Acyl CoA Synthetase  C80 | 3 hydroxyoctanoic acid + ATP + Coenzyme A => (R)-Hydroxyoctanoyl-CoA + AMP + Diphosphate | cytosol | - | - | -
3R  3 Hydroxyacyl CoANADP oxidoreductase | 3 Oxononanoyl CoA + H+ + Nicotinamide adenine dinucleotide phosphate - reduced <=> 3 Hydroxynonanoyl CoA + Nicotinamide adenine dinucleotide phosphate | cytosol | - | k141_29_318 | -
3 hydroxyacyl Coa dehydratase   3R  3 hydroxynonanoyl CoA | 3 Hydroxynonanoyl CoA <=> H2O + Nona 2 enoyl CoA | cytosol | - | - | -
R hydroxy acyl CoA thioesterase  C90 | 3 Hydroxynonanoyl CoA + H2O => 3 hydroxynonanoic acid + Coenzyme A + H+ | cytosol | - | k141_33_360 | -
R 3 Hydroxyacid Acyl CoA Synthetase  C90 | 3 hydroxynonanoic acid + ATP + Coenzyme A => 3 Hydroxynonanoyl CoA + AMP + Diphosphate | cytosol | - | - | -
R  Hydroxyacyl CoANADP oxidoreductase | 3 Oxophenyldecanoyl CoA + H+ + Nicotinamide adenine dinucleotide phosphate - reduced <=> 3 Hydroxyphenyldecanoyl CoA + Nicotinamide adenine dinucleotide phosphate | cytosol | - | k141_29_318 | -
3 hydroxyacyl Coa dehydratase   3R  3 hydroxyphenyldecanoyl CoA | 3 Hydroxyphenyldecanoyl CoA <=> H2O + Phenyl deca 2 enoyl CoA | cytosol | - | - | -
R hydroxy phenyl acyl CoA thioesterase  Phenyl C100 | 3 Hydroxyphenyldecanoyl CoA + H2O => 3 Hydroxy 10 phenyldecanoic acid + Coenzyme A + H+ | cytosol | - | k141_33_360 | -
R 3 Hydroxyacid Acyl CoA Synthetase  Phenyl C100 | 3 Hydroxy 10 phenyldecanoic acid + ATP + Coenzyme A => 3 Hydroxyphenyldecanoyl CoA + AMP + Diphosphate | cytosol | - | - | -
R  Hydroxyacyl CoANADP oxidoreductase | 3 Oxophenylbutanoyl CoA + H+ + Nicotinamide adenine dinucleotide phosphate - reduced <=> 3 Hydroxyphenylbutanoyl CoA + Nicotinamide adenine dinucleotide phosphate | cytosol | - | k141_29_318 | -
3 hydroxyacyl Coa dehydratase   3R  3 hydroxyphenylbutanoyl CoA | 3 Hydroxyphenylbutanoyl CoA <=> H2O + 4 Phenyl but 2 enoyl CoA | cytosol | - | - | -
R hydroxy phenyl acyl CoA thioesterase  Phenyl C40 | 3 Hydroxyphenylbutanoyl CoA + H2O => 3 Hydroxyphenylbutanoic acid + Coenzyme A + H+ | cytosol | - | k141_33_360 | -
R 3 Hydroxyacid Acyl CoA Synthetase  Phenyl C40 | 3 Hydroxyphenylbutanoic acid + ATP + Coenzyme A => 3 Hydroxyphenylbutanoyl CoA + AMP + Diphosphate | cytosol | - | - | -
R  Hydroxyacyl CoANADP oxidoreductase | 3 Oxophenylpentanoyl CoA + H+ + Nicotinamide adenine dinucleotide phosphate - reduced <=> 3 Hydroxyphenylpentanoyl CoA + Nicotinamide adenine dinucleotide phosphate | cytosol | - | k141_29_318 | -
3 hydroxyacyl Coa dehydratase   3R  3 hydroxyphenylpentanoyl CoA | 3 Hydroxyphenylpentanoyl CoA <=> H2O + Phenyl pent 2 enoyl CoA | cytosol | - | - | -
R hydroxy phenyl acyl CoA thioesterase  Phenyl C50 | 3 Hydroxyphenylpentanoyl CoA + H2O => 3 Hydroxy 5 phenylpentanoic acic + Coenzyme A + H+ | cytosol | - | k141_33_360 | -
R 3 Hydroxyacid Acyl CoA Synthetase  Phenyl C50 | 3 Hydroxy 5 phenylpentanoic acic + ATP + Coenzyme A => 3 Hydroxyphenylpentanoyl CoA + AMP + Diphosphate | cytosol | - | - | -
R  Hydroxyacyl CoANADP oxidoreductase | 3 Oxophenylhexanoyl CoA + H+ + Nicotinamide adenine dinucleotide phosphate - reduced <=> 3 Hydroxyphenylhexanoyl CoA + Nicotinamide adenine dinucleotide phosphate | cytosol | - | k141_29_318 | -
3 hydroxyacyl Coa dehydratase   3R  3 hydroxyphenylhexanoyl CoA | 3 Hydroxyphenylhexanoyl CoA <=> H2O + Phenyl hexa 2 enoyl CoA | cytosol | - | - | -
R hydroxy phenyl acyl CoA thioesterase  Phenyl C60 | 3 Hydroxyphenylhexanoyl CoA + H2O => 3 Hydroxy 6 phenylhexanoic acid + Coenzyme A + H+ | cytosol | - | k141_33_360 | -
R 3 Hydroxyacid Acyl CoA Synthetase  Phenyl C60 | 3 Hydroxy 6 phenylhexanoic acid + ATP + Coenzyme A => 3 Hydroxyphenylhexanoyl CoA + AMP + Diphosphate | cytosol | - | - | -
R  Hydroxyacyl CoANADP oxidoreductase | 3 Oxophenylheptanoyl CoA + H+ + Nicotinamide adenine dinucleotide phosphate - reduced <=> 3 Hydroxyphenylheptanoyl CoA + Nicotinamide adenine dinucleotide phosphate | cytosol | - | k141_29_318 | -
3 hydroxyacyl Coa dehydratase   3R  3 hydroxyphenylheptanoyl CoA | 3 Hydroxyphenylheptanoyl CoA <=> H2O + Phenyl hepta 2 enoyl CoA | cytosol | - | - | -
R hydroxy phenyl acyl CoA thioesterase  Phenyl C70 | 3 Hydroxyphenylheptanoyl CoA + H2O => 3 Hydroxy 7 phenylheptanoic acid + Coenzyme A + H+ | cytosol | - | k141_33_360 | -
R 3 Hydroxyacid Acyl CoA Synthetase  Phenyl C70 | 3 Hydroxy 7 phenylheptanoic acid + ATP + Coenzyme A => 3 Hydroxyphenylheptanoyl CoA + AMP + Diphosphate | cytosol | - | - | -
R  Hydroxyacyl CoANADP oxidoreductase | 3 Oxophenyloctanoyl CoA + H+ + Nicotinamide adenine dinucleotide phosphate - reduced <=> 3 Hydroxyphenyloctanoyl CoA + Nicotinamide adenine dinucleotide phosphate | cytosol | - | k141_29_318 | -
3 hydroxyacyl Coa dehydratase   3R  3 hydroxyphenyloctanoyl CoA | 3 Hydroxyphenyloctanoyl CoA <=> H2O + Phenyl octa 2 enoyl CoA | cytosol | - | - | -
R hydroxy phenyl acyl CoA thioesterase  Phenyl C80 | 3 Hydroxyphenyloctanoyl CoA + H2O => 3 Hydroxy 8 phenyloctanoic acid + Coenzyme A + H+ | cytosol | - | k141_33_360 | -
R 3 Hydroxyacid Acyl CoA Synthetase  Phenyl C80 | 3 Hydroxy 8 phenyloctanoic acid + ATP + Coenzyme A => 3 Hydroxyphenyloctanoyl CoA + AMP + Diphosphate | cytosol | - | - | -
R  Hydroxyacyl CoANADP oxidoreductase | 3 Oxophenylnonanoyl CoA + H+ + Nicotinamide adenine dinucleotide phosphate - reduced <=> 3 Hydroxyphenylnonanoyl CoA + Nicotinamide adenine dinucleotide phosphate | cytosol | - | k141_29_318 | -
3 hydroxyacyl Coa dehydratase   3R  3 hydroxyphenylnonanoyl CoA | 3 Hydroxyphenylnonanoyl CoA <=> H2O + Phenyl nona 2 enoyl CoA | cytosol | - | - | -
R hydroxy phenyl acyl CoA thioesterase  Phenyl C90 | 3 Hydroxyphenylnonanoyl CoA + H2O => 3 Hydroxy 9 phenylnonanoic acid + Coenzyme A + H+ | cytosol | - | k141_33_360 | -
R 3 Hydroxyacid Acyl CoA Synthetase  Phenyl C90 | 3 Hydroxy 9 phenylnonanoic acid + ATP + Coenzyme A => 3 Hydroxyphenylnonanoyl CoA + AMP + Diphosphate | cytosol | - | - | -
R  Hydroxyacyl CoANADP oxidoreductase | 3 Oxo 6 acetylthiohexanoyl CoA + H+ + Nicotinamide adenine dinucleotide phosphate - reduced <=> 3 Hydroxy 6 acetylthiohexanoyl CoA + Nicotinamide adenine dinucleotide phosphate | cytosol | - | k141_29_318 | -
3 hydroxyacyl Coa dehydratase   3R  3 hydroxy 6 acetylthiohexanoyl CoA | 3 Hydroxy 6 acetylthiohexanoyl CoA <=> 6 acetylthiohex 2 enoyl CoA + H2O | cytosol | - | - | -
R hydroxy acetylthio acyl CoA thioesterase  Acetylthio C60 | 3 Hydroxy 6 acetylthiohexanoyl CoA + H2O => 3 Hydroxy 6acetylthiohexanoic acid + Coenzyme A + H+ | cytosol | - | k141_33_360 | -
R 3 Hydroxyacid Acyl CoA Synthetase  Acetylthio C60 | 3 Hydroxy 6acetylthiohexanoic acid + ATP + Coenzyme A => 3 Hydroxy 6 acetylthiohexanoyl CoA + AMP + Diphosphate | cytosol | - | - | -
R 3 Hydroxyacid Acyl CoA Synthetase  C160 | 3 Hydroxyhexadecanoic acid + ATP + Coenzyme A => 3 Hydroxyhexadecanoyl CoA + AMP + Diphosphate | cytosol | - | - | -
R hydroxy acyl CoA thioesterase  C160 | 3 Hydroxyhexadecanoyl CoA + H2O => 3 Hydroxyhexadecanoic acid + Coenzyme A + H+ | cytosol | - | k141_33_360 | -
R 3 Hydroxyacid Acyl CoA Synthetase  C50 | 3 Hydroxypentanoic acid + ATP + Coenzyme A => 3 Hydroxpypentoyl CoA + AMP + Diphosphate | cytosol | - | - | -
R hydroxy acyl CoA thioesterase  C50 | 3 Hydroxpypentoyl CoA + H2O => 3 Hydroxypentanoic acid + Coenzyme A + H+ | cytosol | - | k141_33_360 | -
R 3 Hydroxyacid Acyl CoA Synthetase  Acetylthio C40 | 3 Hydroxy 4 acetylthiobutanoic acid + ATP + Coenzyme A => 3 Hydroxy 4 acetylthiobutanyl CoA + AMP + Diphosphate | cytosol | - | - | -
R hydroxy acetylthio acyl CoA thioesterase  Acetylthio C40 | 3 Hydroxy 4 acetylthiobutanyl CoA + H2O => 3 Hydroxy 4 acetylthiobutanoic acid + Coenzyme A + H+ | cytosol | - | k141_33_360 | -

Subsystem: PHAs Metabolism